Path2Models BMID000000140249: D-Alanine metabolism
Organism: Granulicella mallensis (strain ATCC BAA-1857 / DSM 23137 / MP5ACTX8)
2 reactions and 2 genes.
The model assigns no subsystems; reactions are grouped by the KEGG pathway of their KEGG reaction, so a group may be only a fragment of its pathway. Arrows are two-way because the pipeline did not curate directions.

- H(+) + D-alanyl-D-alanine + ADP + phosphate <=> 2 D-alanine zwitterion + ATP in the intracellular. D-alanine:D-alanine ligase (ADP-forming) (EC 6.3.2.4), encoded by AciX8_0073.
- D-alanine zwitterion <=> L-alanine zwitterion in the intracellular. alanine racemase (EC 5.1.1.1), encoded by AciX8_4435.

Genes: AciX8_0073, AciX8_4435